# Cardiolipin Biosynthesis CL(20:2(11Z,14Z)/14:0/18:2(9Z,12Z)/22:5(4Z,7Z,10Z,13Z,16Z)) (SMP0671552)

Organism: Rattus norvegicus
Category: Metabolite Pathway / Metabolic
Propagated by homology from SMP02

## Summary
Cardiolipin (CL) is an important component of the inner mitochondrial membrane where it constitutes about 20% of the total lipid composition. It is essential for the optimal function of numerous enzymes that are involved in mitochondrial energy metabolism (Wikipedia). Cardiolipin biosynthesis occurs mainly in the mitochondria, but there also exists an alternative synthesis route for CDP-diacylglycerol that takes place in the endoplasmic reticulum. This second route may supplement this pathway. All membrane-localized enzymes are coloured dark green in the image. First, dihydroxyacetone phosphate (or glycerone phosphate) from glycolysis is used by the cytosolic enzyme glycerol-3-phosphate dehydrogenase [NAD(+)] to synthesize sn-glycerol 3-phosphate. Second, the mitochondrial outer membrane enzyme glycerol-3-phosphate acyltransferase esterifies an acyl-group to the sn-1 position of sn-glycerol 3-phosphate to form 1-acyl-sn-glycerol 3-phosphate (lysophosphatidic acid or LPA). Third, the enzyme 1-acyl-sn-glycerol-3-phosphate acyltransferase converts LPA into phosphatidic acid (PA or 1,2-diacyl-sn-glycerol 3-phosphate) by esterifying an acyl-group to the sn-2 position of the glycerol backbone. PA is then transferred to the inner mitochondrial membrane to continue cardiolipin synthesis. Fourth, magnesium-dependent phosphatidate cytidylyltransferase catalyzes the conversion of PA into CDP-diacylglycerol. Fifth, CDP-diacylglycerol--glycerol-3-phosphate 3-phosphatidyltransferase synthesizes phosphatidylglycerophosphate (PGP). Sixth, phosphatidylglycerophosphatase and protein-tyrosine phosphatase dephosphorylates PGP to form phosphatidylglycerol (PG). Last, cardiolipin synthase catalyzes the synthesis of cardiolipin by transferring a phosphatidyl group from a second CDP-diacylglycerol to PG. It requires a divalent metal cation cofactor.

## References
PMID 15057822, PMID 22673903, PMID 15489334, PMID 15632090